One carbon pool by folate in an organism or community that the file does not name
Subsystem of gapfilled_cpd00557_c0 (C-CoMP-STC/GEM-mit1002), a genome-scale metabolic model of an organism or community that the file does not name. It holds 9 reactions and 9 genes.
The model file names no subsystems; reactions are grouped by the subsystem or pathway that their identifiers have in BiGG, VMH, KEGG or MetaCyc, so a group may be only a fragment of its pathway.

1. 5-methyltetrahydrofolate:NADP+ oxidoreductase (rxn00910_c0), EC 1.5.1.20
   NADP + 5-Methyltetrahydrofolate <-> NADPH + H+ + 5-10-Methylenetetrahydrofolate  (cytosol)
   Genes: 3550

2. 5,10-methylenetetrahydrofolate:NADP+ oxidoreductase (rxn00907_c0), EC 1.5.1.5
   NADP + 5-10-Methylenetetrahydrofolate <-> NADPH + 5-10-Methenyltetrahydrofolate  (cytosol)
   Genes: 2671

3. 5,10-Methenyltetrahydrofolate 5-hydrolase(decyclizing) (rxn01211_c0), EC 3.5.4.9
   H2O + 5-10-Methenyltetrahydrofolate <-> H+ + 10-Formyltetrahydrofolate  (cytosol)
   Genes: 2671

4. rxn03005 (rxn03005_c0), EC 2.1.2.2
   2 H+ + Tetrahydrofolate + N-Formyl-GAR <-> H2O + 5-10-Methenyltetrahydrofolate + GAR  (cytosol)
   Genes: 2135

5. S-Aminomethyldihydrolipoylprotein:(6S)-tetrahydrofolate aminomethyltransferase (ammonia-forming) (rxn01652_c0), EC 2.1.2.10
   H2O + 5-10-Methenyltetrahydrofolate <-> H+ + 5-Formyltetrahydrofolate  (cytosol)
   Genes: 536 or 2612

6. 5-Formyltetrahydrofolate cyclo-ligase (ADP-forming) (rxn01653_c0), EC 6.3.3.2
   ATP + 5-Formyltetrahydrofolate -> ADP + Phosphate + 5-10-Methenyltetrahydrofolate  (cytosol)
   Genes: 2888

7. 5-methyltetrahydrofolate:NAD+ oxidoreductase (rxn04954_c0), EC 1.5.1.20
   NAD + 5-Methyltetrahydrofolate <-> NADH + H+ + 5-10-Methylenetetrahydrofolate  (cytosol)

8. 5,6,7,8-Tetrahydrofolate:NADP+ oxidoreductase (rxn00686_c0), EC 1.5.1.3
   NADP + Tetrahydrofolate <-> NADPH + H+ + Dihydrofolate  (cytosol)
   Genes: 3637 or 1536 or 604

9. Dihydrofolate:NADP+ oxidoreductase (rxn01602_c0), EC 1.5.1.3
   NADP + Dihydrofolate <-> NADPH + H+ + Folate  (cytosol)
   Genes: 3637 or 1536 or 604